Ubiquinone and other terpenoid-quinone biosynthesis in Salmonella enterica subsp enterica serovar Agona str 17 H 06
Subsystem of AGORA2 Salmonella enterica subsp enterica serovar Agona str 17 H 06, a genome-scale metabolic model of Salmonella enterica subsp enterica serovar Agona str 17 H 06, version 2.01. It holds 24 reactions and 18 genes.

1. oxidoreductase (2OMMBOX), EC 1.14.13.-
   2-Octaprenyl-3-methyl-6-methoxy-1,4-benzoquinone + NADPH + O2 -> H2O + NADP+ + 2-Octaprenyl-3-methyl-5-hydroxy-6-methoxy-1,4-benzoquinone  (cytosol)
   Genes: 1265613.3.752_16.peg

2. 3-demethylubiquinone-9 3-o-methyltransferase (DMQMT2), EC 2.1.1.64
   S-Adenosyl-L-methionine + 2-Octaprenyl-3-methyl-5-hydroxy-6-methoxy-1,4-benzoquinone <-> S-Adenosyl-L-homocysteine + Ubiquinone-8  (cytosol)
   Genes: 1265613.3.1449_11.peg or 1265613.3.1449_11.peg or 1265613.3.3795_11.peg or 1265613.3.3795_11.peg

3. S-adenosylmethione:2-demthylmenaquinone methyltransferase (menaquinone 8) (AMMQT8r)
   2-Demethylmenaquinone 8 + S-Adenosyl-L-methionine <-> S-Adenosyl-L-homocysteine + H+ + Menaquinone 8  (cytosol)
   Genes: 1265613.3.4187.peg

4. S-adenosylmethione:2-demthylmenaquinole methyltransferase (menaquinone 8) (AMMQLT8), EC 2.1.1.163
   2-Demethylmenaquinol 8 + S-Adenosyl-L-methionine -> S-Adenosyl-L-homocysteine + H+ + Menaquinol 8  (cytosol)

5. Chorismate pyruvate lyase (CHRPL), EC 4.1.3.40
   chorismate -> 4-hydroxybenzoate + Pyruvate  (cytosol)
   Genes: 1265613.3.1967_1.peg

6. Hydroxybenzoate octaprenyltransferase (HBZOPT), EC 2.5.1.39
   4-hydroxybenzoate + all-trans-Octaprenyl diphosphate -> 3-Octaprenyl-4-hydroxybenzoate + Diphosphate  (cytosol)
   Genes: 1265613.3.1968_4.peg

7. Octaprenyl-hydroxybenzoate decarboxylase (OPHBDC), EC 4.1.1.-
   3-Octaprenyl-4-hydroxybenzoate + H+ -> 2-Octaprenylphenol + CO2  (cytosol)
   Genes: 1265613.3.4195_6.peg

8. R04987 (NOPHMO), EC 1.14.13.-
   2-Octaprenylphenol + H+ + NADPH + O2 -> 2-Octaprenyl-6-hydroxyphenol + H2O + NADP+  (cytosol)
   Genes: 1265613.3.262.peg

9. 2-octaprenyl-6-hydroxyphenol methylase (OHPHM), EC 2.1.1.222, 2.1.1.64
   2-Octaprenyl-6-hydroxyphenol + S-Adenosyl-L-methionine -> 2-Octaprenyl-6-methoxyphenol + S-Adenosyl-L-homocysteine + H+  (cytosol)
   Genes: 1265613.3.1449_11.peg or 1265613.3.1449_11.peg or 1265613.3.3795_11.peg or 1265613.3.3795_11.peg

10. 2-octaprenyl-6-methoxyphenol hydroxylase (2OMPHH), EC 1.14.13.-
   2-Octaprenyl-6-methoxyphenol + O2 -> 2-Octaprenyl-6-methoxy-1,4-benzoquinone + H2O  (cytosol)
   Genes: 1265613.3.264.peg

11. 2-octaprenyl-6-methoxyphenol hydroxylase (anaerobic) (OMPHHX3), EC 1.14.13.-
   2-Octaprenyl-6-methoxyphenol + 2 ATP + 3 H2O + NAD+ -> 2-Octaprenyl-6-methoxy-1,4-benzoquinol + 2 ADP + 3 H+ + NADH + 2 phosphate  (cytosol)

12. 2-Octaprenyl-6-methoxy-benzoquinol methylase (OMBZLM), EC 2.1.1.201
   2-Octaprenyl-6-methoxy-1,4-benzoquinol + S-Adenosyl-L-methionine -> 2-Octaprenyl-3-methyl-6-methoxy- 1,4-benzoquinol + S-Adenosyl-L-homocysteine + H+  (cytosol)

13. 2-Octaprenyl-3-methyl-6-methoxy-1,4-benzoquinol hydroxylase (anaerobic) (OMMBLHX3), EC 1.14.13.-
   2-Octaprenyl-3-methyl-6-methoxy- 1,4-benzoquinol + 2 ATP + 3 H2O + NAD+ -> 2-Octaprenyl-3-methyl-5-hydroxy-6-methoxy-1,4-benzoquinol + 2 ADP + 3 H+ + NADH + 2 phosphate  (cytosol)

14. 3-Dimethylubiquinonol 3-methyltransferase (DMQMT), EC 2.1.1.64
   2-Octaprenyl-3-methyl-5-hydroxy-6-methoxy-1,4-benzoquinol + S-Adenosyl-L-methionine -> S-Adenosyl-L-homocysteine + H+ + Ubiquinol-8  (cytosol)

15. 2-Octaprenylphenol hydroxylase (anaerobic) (OPHHX3)
   2-Octaprenylphenol + 2 ATP + 3 H2O + NAD+ -> 2-Octaprenyl-6-hydroxyphenol + 2 ADP + 3 H+ + NADH + 2 phosphate  (cytosol)

16. isochorismate synthase (ICHORS), EC 5.4.99.6
   chorismate <-> Isochorismate  (cytosol)
   Genes: 1265613.3.1419.peg

17. 2-succinyl-5-enolpyruvyl-6-hydroxy-3-cyclohexene-1-carboxylic-acid synthase (SEPHCHS), EC 2.2.1.9
   2-Oxoglutarate + H+ + Isochorismate -> 2-Succinyl-5-enolpyruvyl-6-hydroxy-3-cyclohexene-1-carboxylate + CO2  (cytosol)
   Genes: 1265613.3.1420.peg

18. 2-succinyl-6-hydroxy-2,4-cyclohexadiene-1-carboxylate synthase (SHCHCS3), EC 4.2.99.20
   2-Succinyl-5-enolpyruvyl-6-hydroxy-3-cyclohexene-1-carboxylate -> 2-Succinyl-6-hydroxy-2,4-cyclohexadiene-1-carboxylate + Pyruvate  (cytosol)
   Genes: 1265613.3.1421.peg

19. O-succinylbenzoate-CoA synthase (SUCBZS), EC 4.2.1.-
   2-Succinyl-6-hydroxy-2,4-cyclohexadiene-1-carboxylate -> H2O + o-Succinylbenzoate  (cytosol)
   Genes: 1265613.3.1423.peg

20. o-succinylbenzoate-CoA ligase (SUCBZL), EC 6.2.1.26
   ATP + CoA + o-Succinylbenzoate -> AMP + Diphosphate + O-Succinylbenzoyl-CoA  (cytosol)
   Genes: 1265613.3.1424.peg

21. 1,4-dihydroxy-2-naphthoyl-CoA synthase (DHNAS)
   H+ + O-Succinylbenzoyl-CoA -> 1,4-Dihydroxy-2-naphthoyl-CoA + H2O  (cytosol)
   Genes: SA17_RS13405

22. 1,4-dihydroxy-2-naphthoyl-CoA hydrolase (NCOAH)
   1,4-Dihydroxy-2-naphthoyl-CoA + H2O -> CoA + 1,4-Dihydroxy-2-naphthoate + H+  (cytosol)
   Genes: 1265613.3.550.peg

23. 1,4-dihydroxy-2-naphthoate octaprenyltransferase (DHNAOT)
   1,4-Dihydroxy-2-naphthoate + all-trans-Octaprenyl diphosphate -> 2-Demethylmenaquinone 8 + CO2 + H+ + Diphosphate  (cytosol)
   Genes: 1265613.3.3620.peg

24. naphthoate synthase (NPHS), EC 4.1.3.36
   O-Succinylbenzoyl-CoA -> CoA + 1,4-Dihydroxy-2-naphthoate  (cytosol)
   Genes: 1265613.3.1422.peg